Oxford Tomato Core Model (nadinetoepfer/mmon-gcm): ascorbate glutathione cycle
Organism: an organism or community that the file does not name
7 reactions.

1. RXN-3522:NIL (RXN_3522_p), EC 1.6.5.4
   H+ + NADPH + 2 CPD-318 → NADP + 2 L-Ascorbate  (plastid)

2. RXN-3521:NIL (RXN_3521_p), EC 1.11.1.11
   HYDROGEN-PEROXIDE + 2 L-Ascorbate → 2 CPD-318 + 2 H2O  (plastid)

3. RXN-3523:NIL (RXN_3523_p)
   2 CPD-318 → L-DEHYDRO-ASCORBATE + L-Ascorbate  (plastid)

4. 1.8.5.1-RXN:Glutathione dehydrogenase (ascorbate) (1.8.5.1_RXN_p)
   2 GSH + L-DEHYDRO-ASCORBATE → 0.09 OXIDIZED-GLUTATHIONE + L-Ascorbate + 0.91 OXIDIZED-GLUTATHIONE + 0.09 H+  (plastid)

5. GLUTATHIONE-REDUCT-NADPH-RXN:Glutathione reductase (NADPH) (GLUTATHIONE_REDUCT_NADPH_RXN_p), EC 1.8.1.7
   0.91 OXIDIZED-GLUTATHIONE + 1.09 H+ + NADPH + 0.09 OXIDIZED-GLUTATHIONE → NADP + 2 GSH  (plastid)

6. 1.8.5.1-RXN:Glutathione dehydrogenase (ascorbate) (1.8.5.1_RXN_m)
   2 GSH + L-DEHYDRO-ASCORBATE → 0.09 H+ + 0.09 OXIDIZED-GLUTATHIONE + L-Ascorbate + 0.91 OXIDIZED-GLUTATHIONE  (mitochondrion)

7. GLUTATHIONE-REDUCT-NADPH-RXN:Glutathione reductase (NADPH) (GLUTATHIONE_REDUCT_NADPH_RXN_m), EC 1.8.1.7
   NADPH + 0.91 OXIDIZED-GLUTATHIONE + 0.09 OXIDIZED-GLUTATHIONE + 1.09 H+ → 2 GSH + NADP  (mitochondrion)